Histidine metabolism in Clostridium methylpentosum R2, DSM 5476
Subsystem of AGORA 1.03 Clostridium methylpentosum R2, DSM 5476, a genome-scale metabolic model of Clostridium methylpentosum R2, DSM 5476. It holds 11 reactions and 9 genes.

- ATP + 5-Phospho-alpha-D-ribose 1-diphosphate => Diphosphate + 1-(5-Phosphoribosyl)-ATP in the cytosol. ATP phosphoribosyltransferase (EC 2.4.2.17), encoded by 537013.3.peg.825.
- H2O + 1-(5-Phosphoribosyl)-ATP => H+ + Diphosphate + 1-(5-Phosphoribosyl)-AMP in the cytosol. phosphoribosyl-ATP pyrophosphatase (EC 3.6.1.31), encoded by 537013.3.peg.818.
- H2O + 1-(5-Phosphoribosyl)-AMP => 1-(5-Phosphoribosyl)-5-[(5-phosphoribosylamino)methylideneamino]imidazole-4-carboxamide in the cytosol. phosphoribosyl-AMP cyclohydrolase (EC 3.5.4.19), encoded by 537013.3.peg.818.
- 1-(5-Phosphoribosyl)-5-[(5-phosphoribosylamino)methylideneamino]imidazole-4-carboxamide <=> 5-[(5-phospho-1-deoxyribulos-1-ylamino)methylideneamino]-1-(5-phosphoribosyl)imidazole-4-carboxamide in the cytosol. 1-(5-phosphoribosyl)-5-[(5-phosphoribosylamino)methylideneamino)imidazole-4-carboxamide isomerase (EC 5.3.1.16), encoded by 537013.3.peg.820.
- L-glutamine + 5-[(5-phospho-1-deoxyribulos-1-ylamino)methylideneamino]-1-(5-phosphoribosyl)imidazole-4-carboxamide => 5-Amino-1-(5-Phospho-D-ribosyl)imidazole-4-carboxamide + D-erythro-1-(Imidazol-4-yl)glycerol 3-phosphate + L-glutamate(1-) + H+ in the cytosol. Imidazole-glycerol-3-phosphate synthase (EC 2.4.2.-, 4.1.3.-, 4.3.2.), encoded by 537013.3.peg.821 or 537013.3.peg.89.
- D-erythro-1-(Imidazol-4-yl)glycerol 3-phosphate => H2O + 3-(Imidazol-4-yl)-2-oxopropyl phosphate in the cytosol. imidazoleglycerol-phosphate dehydratase (EC 4.2.1.19), encoded by 537013.3.peg.822.
- 2-Oxoglutarate + L-Histidinol phosphate <=> L-glutamate(1-) + 3-(Imidazol-4-yl)-2-oxopropyl phosphate in the cytosol. Histidinol-phosphate aminotransferase (EC 2.6.1.9), encoded by 537013.3.peg.823.
- H2O + L-Histidinol phosphate => L-Histidinol + phosphate in the cytosol. histidinol-phosphatase (EC 3.1.3.15), encoded by 537013.3.peg.817.
- H2O + L-Histidinol + 2 NAD+ => 3 H+ + L-histidine + 2 NADH in the cytosol. histidinol dehydrogenase (EC 1.1.1.23), encoded by 537013.3.peg.824.
- L-Histidinol + NAD+ <=> H+ + L-Histidinal + NADH in the cytosol. L-histidinol:NAD+ oxidoreductase, encoded by 537013.3.peg.824.
- H2O + L-Histidinal + NAD+ => 2 H+ + L-histidine + NADH in the cytosol. L-histidinal:NAD+ oxidoreductase, encoded by 537013.3.peg.824.

Genes: 537013.3.peg.825, 537013.3.peg.824, 537013.3.peg.817, 537013.3.peg.823, 537013.3.peg.821, 537013.3.peg.89, 537013.3.peg.822, 537013.3.peg.818, 537013.3.peg.820